Butanoate metabolism in Culturomica massiliensis Marseille P2698
Subsystem of EMBL GEMs Culturomica massiliensis Marseille P2698, a genome-scale metabolic model of Culturomica massiliensis Marseille P2698. It holds 3 reactions and 1 gene.
The model file names no subsystems; reactions are grouped by the subsystem or pathway that their identifiers have in BiGG, VMH, KEGG or MetaCyc, so a group may be only a fragment of its pathway.

1. Butyrate kinase (BUTKr), EC 2.7.2.7
   ATP + Butyrate (n-C4:0) -> ADP + Butanoyl phosphate  (cytosol)
   Genes: WP_068689510.1

2. Phosphate butyryltransferase (PBUTT), EC 2.3.1.19
   Butanoyl-CoA + Phosphate <-> CoA + Butanoyl phosphate  (cytosol)

3. HCO3 equilibration reaction (HCO3E), EC 4.2.1.1
   CO2 + H2O <-> H+ + Bicarbonate  (cytosol)
   Genes: none (spontaneous)